Starch and sucrose metabolism - Streptococcus suis P1/7 (serotype 2)
KEGG pathway ssi00500
Organism: Streptococcus suis P1/7 (serotype 2) (Prokaryotes > Bacteria > Bacilli > Streptococcus)
Derived from the reference map by orthology, which does not show that the pathway is active here.
Class: Metabolism > Carbohydrate metabolism

[Glycogen biosynthesis, glucose-1P => glycogen/starch (module M00854, complete in this genome)]
(1) D-Glucose 1-phosphate => UDP-glucose. UTP + D-Glucose 1-phosphate <=> Diphosphate + UDP-glucose (R00289, EC 2.7.7.9). Catalysed by UTP--glucose-1-phosphate uridylyltransferase: hasC (SSU1828).
(2) UDP-glucose => Amylose. Reaction R00292. No gene is listed for this step.
(3) From the substrate of step 1: D-Glucose 1-phosphate => ADP-glucose. ATP + D-Glucose 1-phosphate <=> Diphosphate + ADP-glucose (R00948, EC 2.7.7.27). Catalysed by glucose-1-phosphate adenylyltransferase: glgC (SSU0870).
(4) ADP-glucose => Amylose. ADP-glucose + Amylose <=> ADP + Amylose (R02421, EC 2.4.1.21). Catalysed by starch synthase: glgA (SSU0873).
(5) Amylose <=> Starch (R02110, EC 2.4.1.18). Catalysed by 1,4-alpha-glucan branching enzyme: glgB (SSU0874).

[Glycogen degradation, glycogen => glucose-6P (module M00855, complete in this genome)]
(1) Starch => D-Glucose 1-phosphate. Starch + Orthophosphate <=> Amylose + D-Glucose 1-phosphate (R02111, EC 2.4.1.1). Catalysed by glycogen phosphorylase: glgP (SSU0354), glgP (SSU1265); 4-alpha-glucanotransferase: malM (SSU0353), malQ (SSU1914); pullulanase: SSU1920.
(2) D-Glucose 1-phosphate <=> D-Glucose 6-phosphate (R08639, EC 5.4.2.2). Catalysed by phosphoglucomutase: pgmA (SSU0644).

[Further reactions]
- D-Glucose => D-Glucose 6-phosphate. ATP + D-Glucose <=> ADP + D-Glucose 6-phosphate (R00299, EC 2.7.1.2). Catalysed by glucokinase: glkA (SSU0775).
- D-Glucose 6-phosphate <=> D-Fructose 6-phosphate (R00771, EC 5.3.1.9). Catalysed by glucose-6-phosphate isomerase: pgi (SSU1836).
- alpha,alpha'-Trehalose 6-phosphate => D-Glucose + D-Glucose 6-phosphate. H2O + alpha,alpha'-Trehalose 6-phosphate <=> D-Glucose + D-Glucose 6-phosphate (R00837, EC 3.2.1.93). Catalysed by trehalose-6-phosphate hydrolase: treA (SSU0216).
- alpha,alpha-Trehalose => alpha,alpha'-Trehalose 6-phosphate. alpha,alpha-Trehalose + Protein N(pi)-phospho-L-histidine <=> alpha,alpha'-Trehalose 6-phosphate + Protein histidine (R02780, EC 2.7.1.201). Catalysed by trehalose PTS system EIIBC or EIIBCA component: SSU0217.
- Cellobiose => D-Glucose. Cellobiose + H2O <=> 2 D-Glucose (R00306, EC 3.2.1.21). Catalysed by beta-glucosidase: SSU1929, SSU1927.
- Cellobiose => 6-Phospho-beta-D-glucosyl-(1,4)-D-glucose. Protein N(pi)-phospho-L-histidine + Cellobiose <=> Protein histidine + 6-Phospho-beta-D-glucosyl-(1,4)-D-glucose (R11172, EC 2.7.1.205). Catalysed by cellobiose PTS system EIIA component: SSU0664, SSU1857; cellobiose PTS system EIIB component: SSU0665, SSU1858; cellobiose PTS system EIIC component: SSU0199, SSU0666, SSU1855.
- 6-Phospho-beta-D-glucosyl-(1,4)-D-glucose => D-Glucose 6-phosphate + D-Glucose. 6-Phospho-beta-D-glucosyl-(1,4)-D-glucose + H2O <=> D-Glucose + D-Glucose 6-phosphate (R00839, EC 3.2.1.86). Catalysed by 6-phospho-beta-glucosidase: SSU1862; 6-phospho-beta-glucosidase: SSU1861, SSU0176, SSU1308.
- Cellodextrin => Cellobiose + D-Glucose. Cellodextrin + (n-2) H2O <=> (n-2) D-Glucose + Cellobiose (R02887, EC 3.2.1.21). Catalysed by beta-glucosidase: SSU1929, SSU1927.
- Maltose => Maltose 6'-phosphate. Protein N(pi)-phospho-L-histidine + Maltose <=> Protein histidine + Maltose 6'-phosphate (R04111, EC 2.7.1.208). Catalysed by maltose PTS system EIICB or EIICBA component: SSU0357.
- Maltose 6'-phosphate => Maltose. Maltose 6'-phosphate + H2O <=> Maltose + Orthophosphate (R10486, EC 3.1.3.90). Catalysed by maltose 6'-phosphate phosphatase: SSU0356.
- Maltose => D-Glucose + Amylose. Amylose + n D-Glucose <=> n Maltose (R05196, EC 2.4.1.25). Catalysed by 4-alpha-glucanotransferase: malM, malQ.
- Sucrose => D-Glucose + D-Fructose. Sucrose + H2O <=> D-Fructose + D-Glucose (R00801, EC 3.2.1.26). Catalysed by beta-fructofuranosidase: scrB (SSU1619), SSU1169.
- D-Fructose => D-Fructose 6-phosphate. ATP + D-Fructose <=> ADP + D-Fructose 6-phosphate (R00760, EC 2.7.1.4). Catalysed by fructokinase: scrK (SSU1617).
- Sucrose <=> D-Fructose + D-Glucose 1-phosphate. Sucrose + Orthophosphate <=> D-Fructose + D-Glucose 1-phosphate (R00803, EC 2.4.1.7). Catalysed by sucrose phosphorylase: gtfA (SSU1369).
- Sucrose => Sucrose 6-phosphate. Sucrose + Protein N(pi)-phospho-L-histidine <=> Sucrose 6-phosphate + Protein histidine (R00811, EC 2.7.1.211). Catalysed by sucrose PTS system EIIBCA or EIIBC component: SSU1725, scrA (SSU1618).
- Sucrose 6-phosphate => D-Fructose + D-Glucose 6-phosphate. Sucrose 6-phosphate + H2O <=> D-Fructose + D-Glucose 6-phosphate (R03921, EC 3.2.1.26). Catalysed by beta-fructofuranosidase: scrB, SSU1169.
- beta-D-Glucoside => D-Glucose. beta-D-Glucoside + H2O <=> D-Glucose + ROH (R03527, EC 3.2.1.21). Catalysed by beta-glucosidase: SSU1929, SSU1927.

[Modules complete in this genome]
- Glycogen degradation, glycogen => glucose-6P (M00855)
- Glycogen biosynthesis, glucose-1P => glycogen/starch (M00854)
